AGORA 1.03 Streptococcus thermophilus LMG 18311: Pyrimidine catabolism
Organism: Streptococcus thermophilus LMG 18311
11 reactions and 11 genes.

reaction | equation | compartment | EC | gene rule | PMID
DCMP Deaminase | dCMP + H2O + H+ <=> dUMP + Ammonium | cytosol | 3.5.4.12 | 264199.4.peg.1716 | -
5-Nucleotidase (dUMP) | dUMP + H2O => Deoxyuridine + phosphate | cytosol | 3.1.3.5, 3.1.3.89 | 264199.4.peg.972 and 264199.4.peg.973 | -
DUTP Diphosphatase | dUTP + H2O => dUMP + H+ + Diphosphate | cytosol | 3.6.1.-, 3.6.1.23, 3.6.1.9 | 264199.4.peg.1803 | -
5-Nucleotidase (UMP) | H2O + UMP => phosphate + Uridine | cytosol | 3.1.3.5 | 264199.4.peg.972 and 264199.4.peg.973 | -
Pyrimidine-Nucleoside Phosphorylase (Uracil) | phosphate + Uridine <=> alpha-D-Ribose 1-phosphate + uracil | cytosol | 2.4.2.2, 2.4.2.3 | 264199.4.peg.553 or (264199.4.peg.797 and 264199.4.peg.798 and 264199.4.peg.799 and 264199.4.peg.800) or 264199.4.peg.935 | -
pyrimidine nucleoside phosphorylase cytosine | cytosine + alpha-D-Ribose 1-phosphate <=> Cytidine + phosphate | cytosol | - | 264199.4.peg.797 and 264199.4.peg.798 and 264199.4.peg.799 and 264199.4.peg.800 | -
Cytidine Deaminase | Cytidine + H2O + H+ => Ammonium + Uridine | cytosol | 3.5.4.5 | 264199.4.peg.803 | -
5-Nucleotidase (dCMP) | dCMP + H2O => Deoxycytidine + phosphate | cytosol | 3.1.3.5, 3.1.3.89 | 264199.4.peg.972 and 264199.4.peg.973 | -
Deoxycytidine Deaminase | Deoxycytidine + H2O + H+ => Deoxyuridine + Ammonium | cytosol | 3.5.4.5 | 264199.4.peg.803 | -
5-Nucleotidase (CMP) | CMP + H2O => Cytidine + phosphate | cytosol | 3.1.3.5, 3.1.3.91 | 264199.4.peg.972 and 264199.4.peg.973 | -
5-Nucleotidase (dTMP) | dTMP + H2O => phosphate + Thymidine | cytosol | 3.1.3.35, 3.1.3.5, 3.1.3.89 | 264199.4.peg.972 and 264199.4.peg.973 | -

Genes: 264199.4.peg.803, 264199.4.peg.1716, 264199.4.peg.1803, 264199.4.peg.972, 264199.4.peg.973, 264199.4.peg.797, 264199.4.peg.798, 264199.4.peg.799, 264199.4.peg.800, 264199.4.peg.553, 264199.4.peg.935